Histidine metabolism in Roseburia hominis
Subsystem of Roseburia hominis A2-183 (liaochen1988/DFdynamics), a genome-scale metabolic model of Roseburia hominis. It holds 11 reactions and 12 genes.
The model file names no subsystems; reactions are grouped by the subsystem or pathway that their identifiers have in BiGG, VMH, KEGG or MetaCyc, so a group may be only a fragment of its pathway.

reaction | equation | compartment | EC | gene rule | PMID
ATP phosphoribosyltransferase | ATP + 5-Phospho-alpha-D-ribose 1-diphosphate => Diphosphate + 1-(5-Phosphoribosyl)-ATP | cytoplasm | 2.4.2.17 | 585394.18.peg.1496 and 585394.18.peg.1497 | -
phosphoribosyl-ATP pyrophosphatase | Water + 1-(5-Phosphoribosyl)-ATP => proton + Diphosphate + 1-(5-Phosphoribosyl)-AMP | cytoplasm | 3.6.1.31 | g.26995.CDS.1470 and g.26995.CDS.1470 | -
phosphoribosyl-AMP cyclohydrolase | Water + 1-(5-Phosphoribosyl)-AMP => 1-(5-Phosphoribosyl)-5-[(5-phosphoribosylamino)methylideneamino]imidazole-4-carboxamide | cytoplasm | 3.5.4.19 | g.26995.CDS.1470 and g.26995.CDS.1470 | -
1-(5-phosphoribosyl)-5-[(5-phosphoribosylamino)methylideneamino)imidazole-4-carboxamide isomerase | 1-(5-Phosphoribosyl)-5-[(5-phosphoribosylamino)methylideneamino]imidazole-4-carboxamide <=> 5-[(5-phospho-1-deoxyribulos-1-ylamino)methylideneamino]-1-(5-phosphoribosyl)imidazole-4-carboxamide | cytoplasm | 5.3.1.16 | g.26995.CDS.1808 | -
Imidazole-glycerol-3-phosphate synthase | L-glutamine + 5-[(5-phospho-1-deoxyribulos-1-ylamino)methylideneamino]-1-(5-phosphoribosyl)imidazole-4-carboxamide => 5-Amino-1-(5-Phospho-D-ribosyl)imidazole-4-carboxamide + D-erythro-1-(Imidazol-4-yl)glycerol 3-phosphate + L-glutamate(1-) + proton | cytoplasm | 2.4.2.- | 585394.18.peg.145 or 585394.18.peg.2269 or 585394.18.peg.2614 | -
imidazoleglycerol-phosphate dehydratase | D-erythro-1-(Imidazol-4-yl)glycerol 3-phosphate => Water + 3-(Imidazol-4-yl)-2-oxopropyl phosphate | cytoplasm | 4.2.1.19 | 585394.18.peg.1499 | -
histidinol-phosphatase | Water + L-Histidinol phosphate => L-Histidinol + hydrogenphosphate | cytoplasm | 3.1.3.15 | 585394.18.peg.1037 | -
histidinol dehydrogenase | Water + L-Histidinol + 2 Nicotinamide adenine dinucleotide => 3 proton + L-histidine + 2 Nicotinamide adenine dinucleotide - reduced | cytoplasm | 1.1.1.23 | 585394.18.peg.1498 | -
L-histidinol:NAD+ oxidoreductase | L-Histidinol + Nicotinamide adenine dinucleotide <=> proton + L-Histidinal + Nicotinamide adenine dinucleotide - reduced | cytoplasm | - | g.26995.CDS.1480 | -
L-histidinal:NAD+ oxidoreductase | Water + L-Histidinal + Nicotinamide adenine dinucleotide => 2 proton + L-histidine + Nicotinamide adenine dinucleotide - reduced | cytoplasm | - | g.26995.CDS.1480 | -
Imidazole Acetaldeyde Dehydrogenase | Water + imidazole-4-acetaldehyde + Nicotinamide adenine dinucleotide => 2 proton + imidazol-4-ylacetate + Nicotinamide adenine dinucleotide - reduced | cytoplasm | 1.2.1.3 | 622312.4.peg.3048 | -

Genes: 585394.18.peg.1496, 585394.18.peg.1497, 585394.18.peg.1498, g.26995.CDS.1480, 585394.18.peg.1037, 585394.18.peg.145, 585394.18.peg.2269, 585394.18.peg.2614, 585394.18.peg.1499, g.26995.CDS.1470, g.26995.CDS.1808, 622312.4.peg.3048